One subsystem of AGORA 1.03 Ruminococcus obeum A2-162, a genome-scale metabolic model of Ruminococcus obeum A2-162: 10 reactions and 8 genes.

- 2 Acetyl-CoA ⇌ Acetoacetyl-CoA + CoA in the cytosol. Acetyl Coenzyme A C-Acetyltransferase (EC 2.3.1.9), encoded by (657314.3.peg.3299 and 657314.3.peg.3300) or 657314.3.peg.3315 or 657314.3.peg.3315.
- chorismate + L-glutamine → anthranilate + L-glutamate(1-) + H+ + pyruvate in the cytosol. anthranilate synthase (EC 4.1.3.27), encoded by 657314.3.peg.3156.
- anthranilate + 5-Phospho-alpha-D-ribose 1-diphosphate → Diphosphate + N-(5-Phospho-D-ribosyl)anthranilate in the cytosol. anthranilate phosphoribosyltransferase (EC 2.4.2.18), no gene assigned.
- N-(5-Phospho-D-ribosyl)anthranilate ⇌ 1-(2-Carboxyphenylamino)-1-deoxy-D-ribulose 5-phosphate in the cytosol. phosphoribosylanthranilate isomerase (EC 5.3.1.24), encoded by 657314.3.peg.3158.
- 1-(2-Carboxyphenylamino)-1-deoxy-D-ribulose 5-phosphate + H+ → C-(3-Indolyl)-glycerol 3-phosphate + CO2 + H2O in the cytosol. indole-3-glycerol-phosphate synthase (EC 4.1.1.48), encoded by 657314.3.peg.3157.
- C-(3-Indolyl)-glycerol 3-phosphate + L-serine → Glyceraldehyde 3-phosphate + H2O + L-tryptophan in the cytosol. tryptophan synthase (indoleglycerol phosphate) (EC 4.2.1.20), encoded by 657314.3.peg.3159.
- 2-Oxoglutarate + L-tryptophan ⇌ L-glutamate(1-) + Indolepyruvate in the cytosol. tryptophan transaminase (EC 2.6.1.27), encoded by 657314.3.peg.1531.
- C-(3-Indolyl)-glycerol 3-phosphate → Glyceraldehyde 3-phosphate + Indole in the cytosol. tryptophan synthase (indoleglycerol phosphate) (EC 4.1.2.8, 4.2.1.20), encoded by 657314.3.peg.3159.
- Indole + L-serine → H2O + L-tryptophan in the cytosol. tryptophan synthase (indole) (EC 4.2.1.122, 4.2.1.20), encoded by 657314.3.peg.3159.
- chorismate + Ammonium → anthranilate + H2O + H+ + pyruvate in the cytosol. anthranilate synthase 2 (EC 4.1.3.27), encoded by 657314.3.peg.3156.

Genes: 657314.3.peg.3299, 657314.3.peg.3300, 657314.3.peg.3315, 657314.3.peg.3156, 657314.3.peg.3157, 657314.3.peg.3158, 657314.3.peg.3159, 657314.3.peg.1531

Subsystem: Tryptophan metabolism